One subsystem of Lactobacillus sanfranciscensis DSM 20451 (Tjmoutinho/Lactobacillus), a genome-scale metabolic model of Fructilactobacillus sanfranciscensis: 3 reactions and 3 genes.
The model file names no subsystems; reactions are grouped by the subsystem or pathway that their identifiers have in BiGG, VMH, KEGG or MetaCyc, so a group may be only a fragment of its pathway.

reaction | equation | compartment | EC | gene rule | PMID
N-Formyl-L-aspartate amidohydrolase | H2O + N-Formyl-L-aspartate <-> L-Aspartate + Formate | cytosol | 3.5.1.15, 3.5.1.8 | 1423800_._3_._peg_._298 | -
N-Formimino-L-glutamate formiminohydrolase | L-Glutamate + Formamide -> H2O + N-Formimino-L-glutamate | cytosol | 3.5.3.8 | 1423800_._3_._peg_._578 | -
5-Formiminotetrahydrofolate:L-glutamate N-formiminotransferase | L-Glutamate + 5-Formiminotetrahydrofolate <-> Tetrahydrofolate + N-Formimino-L-glutamate | cytosol | 2.1.2.5 | 1423800_._3_._peg_._477 | -

Subsystem: Histidine metabolism